One subsystem of AGORA2 Escherichia coli KTE168, a genome-scale metabolic model of Escherichia coli KTE168, version 2.01: 8 reactions and 18 genes.

reaction | equation | compartment | EC | gene rule | PMID
Aminobutyraldehyde Dehydrogenase | 4-Aminobutanal + H2O + NAD+ -> 4-Aminobutanoate + 2 H+ + NADH | cytosol | 1.2.1.-, 1.2.1.19, 1.2.1.3 | (WP_001075697.1 or WP_000115980.1 or WP_000153502.1 or WP_000183974.1) or WKO_RS16185 or (WKO_RS06090 or WP_001289178.1 or WP_000799949.1) or WKO_RS16295 | -
4-Aminobutyraldehyde:nad[c]+ oxidoreductase | 4-Aminobutanal + H2O + NADP+ <-> 4-Aminobutanoate + 2 H+ + NADPH | cytosol | 1.2.1.3 | WP_000183974.1 or WP_000153502.1 or WP_000115980.1 or WP_001075697.1 | -
Aspartate 1-Decarboxylase | L-aspartate + H+ -> beta-alanine + CO2 | cytosol | 4.1.1.11, 4.1.1.15 | 1169399.3.179.peg | -
beta-Alanyl-N(pai)-methyl-L-histidine hydrolase | Anserine + H2O <-> 3-Methylhistidine + beta-alanine | cytosol | - | WP_000444545.1 | -
N-(D-1-carboxyethyl)-beta-alanine:NAD+ oxidoreductase(beta-alanine-forming) | beta-Alanopine + H2O + NAD+ <-> beta-alanine + H+ + NADH + Pyruvate | cytosol | - | WP_000624375.1 or WKO_RS23265 | -
N-Acetyl-beta-alanine amidohydrolase | H2O + N-Acetyl-beta-alanine <-> Acetate + beta-alanine | cytosol | - | WKO_RS19805 or WP_001350451.1 or WP_000271158.1 | -
beta-Alanyl-CoA cmmonia-lyase | beta-Alanyl-CoA <-> H+ + Ammonium + acryloyl-CoA(4-) | cytosol | - | WP_001230079.1 or WKO_RS03245 | -
Beta-Aminopropion Aldehyde:NAD+ Oxidoreductase | beta-Aminopropion aldehyde + H2O + NAD+ -> beta-alanine + 2 H+ + NADH | cytosol | - | (WP_000183974.1 or WP_000153502.1 or WP_000115980.1 or WP_001075697.1) or WKO_RS16295 | -

Subsystem: Beta-alanine metabolism